AGORA2 Enterococcus faecalis HEF39: Glycolysis/gluconeogenesis
Organism: Enterococcus faecalis HEF39
30 reactions and 34 genes.

reaction | equation | compartment | EC | gene rule | PMID
6PHBG: 6-phospho-beta-glucosidase | H2O + Salicin 6-phosphate → 2-(Hydroxymethyl)phenol + D-Glucose 6-phosphate | cytosol | 3.2.1.86 | SC5_RS11030 or SC5_RS14645 or SC5_RS10420 or SC5_RS05160 or SC5_RS05065 or SC5_RS05060 or SC5_RS09580 | -
G6PI: alpha-D-Glucose 6-phosphate ketol-isomerase | D-Glucose 6-phosphate ⇌ beta-D-glucose 6-phosphate | cytosol | 5.3.1.9 | SC5_RS10445 | -
G6PI3: beta-D-Glucose 6-phosphate ketol-isomerase | beta-D-glucose 6-phosphate ⇌ D-Fructose 6-phosphate | cytosol | 5.3.1.9 | SC5_RS10445 | -
PFK: Phosphofructokinase | ATP + D-Fructose 6-phosphate → ADP + D-Fructose 1,6-bisphosphate + H+ | cytosol | 2.7.1.11 | 1157368.3.1006_22.peg | -
FBA: Fructose-Bisphosphate Aldolase | D-Fructose 1,6-bisphosphate ⇌ Dihydroxyacetone phosphate + Glyceraldehyde 3-phosphate | cytosol | 4.1.2.13 | 1157368.3.1126_5.peg | -
TPI: Triose-Phosphate Isomerase | Dihydroxyacetone phosphate ⇌ Glyceraldehyde 3-phosphate | cytosol | 5.3.1.1 | 1157368.3.1776_45.peg | -
GAPD: Glyceraldehyde-3-Phosphate Dehydrogenase | Glyceraldehyde 3-phosphate + NAD+ + phosphate ⇌ 3-Phospho-D-glyceroyl phosphate + H+ + NADH | cytosol | 1.2.1.12, 1.2.1.59 | - | -
PGK: Phosphoglycerate Kinase | 3-Phospho-D-glycerate + ATP ⇌ 3-Phospho-D-glyceroyl phosphate + ADP | cytosol | 2.7.2.3 | 1157368.3.1777_30.peg | -
FBP: Fructose-Bisphosphatase | D-Fructose 1,6-bisphosphate + H2O → D-Fructose 6-phosphate + phosphate | cytosol | 3.1.3.11 | 1157368.3.1382_9.peg | -
PGI: Glucose-6-Phosphate Isomerase | D-Glucose 6-phosphate ⇌ D-Fructose 6-phosphate | cytosol | 5.3.1.9 | 1157368.3.1366_27.peg | -
PGMT2: phosphoglucomutase | beta D-Glucose 1-phosphate ⇌ beta-D-glucose 6-phosphate | cytosol | 5.4.2.2 | SC5_RS17195 or SC5_RS08050 | -
PGMT: Phosphoglucomutase | D-Glucose 1-phosphate ⇌ D-Glucose 6-phosphate | cytosol | 5.4.2.2, 5.4.2.5, 5.4.2.8 | - | -
6PHBG2: Salicin 6 phosphate glucohydrolase | H2O + Salicin 6-phosphate → 2-(Hydroxymethyl)phenol + beta-D-glucose 6-phosphate | cytosol | 3.2.1.86 | SC5_RS11030 or SC5_RS10420 or SC5_RS14645 or SC5_RS05160 or SC5_RS05065 or SC5_RS05060 or SC5_RS09580 | -
AB6PGH: Arbutin 6-phosphate glucohydrolase | Arbutin 6-phosphate + H2O → D-Glucose 6-phosphate + Hydroquinone | cytosol | 3.2.1.86 | SC5_RS05060 or SC5_RS09580 or SC5_RS05065 or SC5_RS05160 or SC5_RS14645 or SC5_RS10420 or SC5_RS11030 | -
AB6PGH2: Arbutin 6-phosphate glucohydrolase | Arbutin 6-phosphate + H2O → beta-D-glucose 6-phosphate + Hydroquinone | cytosol | 3.2.1.86 | SC5_RS05160 or SC5_RS05065 or SC5_RS05060 or SC5_RS09580 or SC5_RS11030 or SC5_RS14645 or SC5_RS10420 | -
ACS: Acetyl Coenzyme A Synthetase | Acetate + ATP + CoA → Acetyl-CoA + AMP + Diphosphate | cytosol | 6.2.1.1 | - | -
PDHbr: pyruvate dehydrogenase (dihydrolipoamide) reversible | S-Acetyldihydrolipoamide + CoA ⇌ Acetyl-CoA + dihydrolipoamide | cytosol | 2.3.1.12 | SC5_RS10140 | -
PDHc: pyruvate dehydrogenase (dihydrolipoamide dehydrogenase) | dihydrolipoamide + NAD+ → H+ + lipoamide + NADH | cytosol | 1.8.1.4 | SC5_RS11430 or SC5_RS10145 | -
ALCD2x: alcohol dehydrogenase (ethanol) | Ethanol + NAD+ ⇌ Acetaldehyde + H+ + NADH | cytosol | 1.1.1.1, 1.1.1.71 | SC5_RS07760 or SC5_RS11165 | -
BGLA1: 6-phospho-beta-glucosidase | 6-Phospho-beta-D-glucosyl-(1,4)-D-glucose + H2O → D-Glucose 6-phosphate + D-glucose | cytosol | 3.2.1.86 | SC5_RS05060 or SC5_RS09580 or SC5_RS05065 or SC5_RS05160 or SC5_RS14645 or SC5_RS10420 or SC5_RS11030 | -
GALM1r: aldose 1-epimerase (glucose), reversible | beta D-glucose ⇌ D-glucose | cytosol | 5.1.3.3 | SC5_RS08730 or SC5_RS08045 | -
HEX1: Hexokinase (D-Glucose:ATP) | ATP + D-glucose → ADP + D-Glucose 6-phosphate + H+ | cytosol | 2.7.1.1, 2.7.1.2 | SC5_RS15525 | -
ENO: Enolase | D-Glycerate 2-phosphate ⇌ H2O + Phosphoenolpyruvate | cytosol | 4.2.1.11 | 1157368.3.1775_3.peg | -
PYK: Pyruvate Kinase | ADP + H+ + Phosphoenolpyruvate → ATP + Pyruvate | cytosol | 2.7.1.40 | 1157368.3.1007_36.peg | -
LDH_L: L-Lactate Dehydrogenase | L-lactate + NAD+ ⇌ H+ + NADH + Pyruvate | cytosol | 1.1.1.27 | SC5_RS04835 or SC5_RS06565 | -
PPDK: Pyruvate,phosphate dikinase. | ATP + phosphate + Pyruvate → AMP + H+ + Phosphoenolpyruvate + Diphosphate | cytosol | 2.7.9.1 | SC5_RS08455 | -
FRUK: fructose-1-phosphate kinase | ATP + D-Fructose 1-phosphate → ADP + D-Fructose 1,6-bisphosphate + H+ | cytosol | 2.7.1.56 | (SC5_RS06840 or SC5_RS06960) and (SC5_RS12120 or SC5_RS06840) | -
HEXb: ATPD-glucose 6-phosphotransferase | ATP + beta D-glucose → ADP + beta-D-glucose 6-phosphate + H+ | cytosol | 2.7.1.1 | SC5_RS15525 | -
PFK_2: Phosphofructokinase | ATP + D-Tagatose 6-phosphate → ADP + H+ + D-Tagatose 1,6-biphosphate | cytosol | 2.7.1.11 | ((SC5_RS06840 or SC5_RS12120) and (SC5_RS06960 or SC5_RS06840)) or SC5_RS08555 | -
PGM: Phosphoglycerate Mutase | D-Glycerate 2-phosphate ⇌ 3-Phospho-D-glycerate | cytosol | 5.4.2.1, 5.4.2.11, 5.4.2.12 | 1157368.3.217_33.peg | -

Genes: SC5_RS11030, SC5_RS14645, SC5_RS10420, SC5_RS05160, SC5_RS05065, SC5_RS05060, SC5_RS09580, SC5_RS07760, SC5_RS11165, 1157368.3.1775_3.peg, 1157368.3.1126_5.peg, 1157368.3.1382_9.peg, SC5_RS06840, SC5_RS06960, SC5_RS12120, SC5_RS10445, SC5_RS08730, SC5_RS08045, SC5_RS15525, SC5_RS04835, SC5_RS06565, SC5_RS10140, SC5_RS11430, SC5_RS10145, 1157368.3.1006_22.peg, SC5_RS08555, 1157368.3.1366_27.peg, 1157368.3.1777_30.peg, 1157368.3.217_33.peg, SC5_RS17195, SC5_RS08050, SC5_RS08455, 1157368.3.1007_36.peg, 1157368.3.1776_45.peg